One subsystem of Path2Models BMID000000141791, a genome-scale metabolic model of Burkholderia ambifaria (strain ATCC BAA-244 / AMMD): 1 reaction and 1 gene.
The model assigns no subsystems; reactions are grouped by the KEGG pathway of their KEGG reaction, so a group may be only a fragment of its pathway. Arrows are two-way because the pipeline did not curate directions.

1. S-Adenosyl-L-methionine:thiopurine S-methyltransferase, EC 2.1.1.67
   H(+) + 6-methylthiopurine + S-adenosyl-L-homocysteine ⇌ purine-6-thiol + S-adenosyl-L-methionine  (intracellular)
   Genes: MetaCyc_GH48_2847_MONOMER

Subsystem: Drug metabolism - other enzymes